Pathway: RNA degradation - Brachybacterium sp. NBEC-018
KEGG pathway brha03018
Organism: Brachybacterium sp. NBEC-018 (Prokaryotes > Bacteria > Actinomycetota > Brachybacterium)
Genes are placed on KEGG's reference pathway by orthology. The organism may not use every step.
Only part of this genome's gene assignments is listed here.
Class: Genetic Information Processing > Folding, sorting and degradation

## Genes
eno (NLU66_13275): enolase 1/2/3 [K01689; EC 4.2.1.11]
rho (NLU66_09935): transcription termination factor Rho [K03628]
NLU66_10145: DEAD/DEAH box helicase [K03654; EC 5.6.2.4]
recQ (NLU66_10635): DNA helicase RecQ [K03654; EC 5.6.2.4]
dnaK (NLU66_14095): molecular chaperone DnaK [K04043]
groL (NLU66_15910): chaperonin GroEL [K04077; EC 5.6.1.7]
groL (NLU66_16375): chaperonin GroEL [K04077; EC 5.6.1.7]
ppk2 (NLU66_07555): polyphosphate kinase [K22468; EC 2.7.4.34]
